Naphthalene degradation in Acinetobacter baumannii ACICU
Subsystem of AGORA2 Acinetobacter baumannii ACICU, a genome-scale metabolic model of Acinetobacter baumannii ACICU, version 2.01. It holds 4 reactions and 2 genes.

1. salicylate,NADH:oxygen oxidoreductase (HSNOOX), EC 1.14.13.1
   4-Hydroxymethylsalicylate + 2 proton + Nicotinamide adenine dinucleotide - reduced + O2 => 4-Hydroxymethylcatechol + Carbon dioxide + Water + Nicotinamide adenine dinucleotide  (cytosol)
   Genes: ACICU_RS17800

2. salicylate,NADH:oxygen oxidoreductase (MCREAOOX), EC 1.14.13.1
   2 proton + m-Cresotic acid + Nicotinamide adenine dinucleotide - reduced + O2 => 4-Methylcatechol + Carbon dioxide + Water + Nicotinamide adenine dinucleotide  (cytosol)
   Genes: ACICU_RS17800

3. Acetyl-CoA:acetoacetyl-CoA transferase, alpha subunit (EC 2.8.3.8) (SNCOAT), EC 2.8.3.-
   Naphthyl-2-methyl-succinic acid + Succinyl-CoA <=> Naphthyl-2-methyl-succinyl-CoA + Succinate  (cytosol)
   Genes: ACICU_RS08925 and unknown gene

4. salicylate,NADH:oxygen oxidoreductase (SNOOX), EC 1.14.13.1
   3-Methylsalicylate + 2 proton + Nicotinamide adenine dinucleotide - reduced + O2 => 3-Methylcatechol + Carbon dioxide + Water + Nicotinamide adenine dinucleotide  (cytosol)
   Genes: ACICU_RS17800